SRR9222117.asm1 (Gibbons-Lab/2021_microbiome_course_data): Alternate Carbon Metabolism
Organism: an organism or community that the file does not name
111 reactions and 104 genes.
The model file names no subsystems; reactions are grouped by the subsystem or pathway that their identifiers have in BiGG, VMH, KEGG or MetaCyc, so a group may be only a fragment of its pathway.

1. 1,3-propanediol dehydrogenase (13PPDH2)
   3-Hydroxypropanal + H+ + Nicotinamide adenine dinucleotide phosphate - reduced <=> 1,3-Propanediol + Nicotinamide adenine dinucleotide phosphate  (cytosol)
   Genes: k141_157_79

2. 2-dehydro-3-deoxy-D-arabinonate Aldolase (2DDARAA)
   2-dehydro-3-deoxy-D-arabinonate <=> Glycolaldehyde + Pyruvate  (cytosol)
   Genes: k141_90_27

3. 2-dehydro-D-gluconate reductase (NADH) (2DGLCNRx)
   2-Dehydro-D-gluconate + H+ + Nicotinamide adenine dinucleotide - reduced => D-Gluconate + Nicotinamide adenine dinucleotide  (cytosol)

4. 5-keto-D-gluconate 5-reductase (5DKGR)
   D-Gluconate + Nicotinamide adenine dinucleotide <=> 5-Dehydro-D-gluconate + H+ + Nicotinamide adenine dinucleotide - reduced  (cytosol)
   Genes: k141_23_19

5. Gluconokinase (GNK), EC 2.7.1.12
   ATP + D-Gluconate => 6-Phospho-D-gluconate + ADP + H+  (cytosol)
   Genes: k141_20_16

6. Alpha-amylase (periplasm) (AAMYLpp)
   1,4-alpha-D-glucan => Maltohexaose  (periplasm)
   Genes: k141_150_11 or k141_158_132

7. Arbutin 6-phosphate glucohydrolase (AB6PGH), EC 3.2.1.86
   Arbutin 6-phosphate + H2O => D-Glucose 6-phosphate + Hydroquinone  (cytosol)
   Genes: k141_156_35 or k141_188_17 or k141_67_76 or k141_7_96 or (k141_188_17 and k141_67_76)

8. Phosphoglucomutase (PGMT), EC 5.4.2.2, 5.4.2.5, 5.4.2.8
   D-Glucose 1-phosphate <=> D-Glucose 6-phosphate  (cytosol)
   Genes: k141_102_8 or k141_158_123 or k141_158_168 or k141_25_32 or k141_7_16 or k141_7_23

9. N-acetylmuramate 6-phosphate hydrolase (ACM6PH), EC 4.2.1.126
   N-acetylmuramate 6-phosphate + H2O => N-Acetyl-D-glucosamine 6-phosphate + D-Lactate  (cytosol)
   Genes: k141_67_72

10. N-acetylglucosamine-6-phosphate deacetylase (AGDC), EC 3.5.1.25
   N-Acetyl-D-glucosamine 6-phosphate + H2O => Acetate + D-Glucosamine 6-phosphate  (cytosol)
   Genes: k141_158_35 or k141_16_37

11. Glucosamine-6-phosphate deaminase (G6PDA), EC 3.5.99.6
   D-Glucosamine 6-phosphate + H2O => D-Fructose 6-phosphate + Ammonium  (cytosol)
   Genes: k141_158_34 or k141_90_23

12. Allulose 6-phosphate epimerase (ALLULPE), EC 5.1.3.-
   Allulose 6-phosphate <=> D-Fructose 6-phosphate  (cytosol)
   Genes: k141_79_106

13. D-fructose 6-phosphate phosphatase (F6PP)
   D-Fructose 6-phosphate + H2O => D-Fructose + Phosphate  (cytosol)
   Genes: k141_149_53 or k141_155_37 or k141_196_19

14. Hexokinase (D-fructose:ATP) (HEX7), EC 2.7.1.1, 2.7.1.4
   ATP + D-Fructose => ADP + D-Fructose 6-phosphate + H+  (cytosol)
   Genes: k141_115_129 or k141_57_12 or k141_57_13 or k141_7_94

15. Mannitol-1-phosphate 5-dehydrogenase (M1PD), EC 1.1.1.17
   D-Mannitol 1-phosphate + Nicotinamide adenine dinucleotide <=> D-Fructose 6-phosphate + H+ + Nicotinamide adenine dinucleotide - reduced  (cytosol)

16. Mannose-6-phosphate isomerase (MAN6PI), EC 5.3.1.8
   D-Mannose 6-phosphate <=> D-Fructose 6-phosphate  (cytosol)
   Genes: k141_154_1 or k141_25_1

17. Sorbitol-6-phosphate dehydrogenase (SBTPD), EC 1.1.1.140
   Nicotinamide adenine dinucleotide + D-Sorbitol 6-phosphate <=> D-Fructose 6-phosphate + H+ + Nicotinamide adenine dinucleotide - reduced  (cytosol)

18. N-acetylmannosamine 6-phosphate epimerase (AMANAPEr), EC 5.1.3.9
   N-Acetyl-D-mannosamine 6-phosphate <=> N-Acetyl-D-glucosamine 6-phosphate  (cytosol)
   Genes: k141_90_17

19. N-Acetylneuraminate lyase (ACNML), EC 4.1.3.3
   N-Acetylneuraminate => N-Acetyl-D-mannosamine + Pyruvate  (cytosol)
   Genes: k141_90_27

20. N-acetyl-D-mannosamine kinase (AMANK), EC 2.7.1.60
   N-Acetyl-D-mannosamine + ATP => N-Acetyl-D-mannosamine 6-phosphate + ADP + H+  (cytosol)
   Genes: k141_57_13 or k141_67_71 or k141_90_24

21. Alcohol dehydrogenase (methanol) (ALCD1), EC 1.1.1.244
   Methanol + Nicotinamide adenine dinucleotide <=> Formaldehyde + H+ + Nicotinamide adenine dinucleotide - reduced  (cytosol)
   Genes: k141_156_40

22. Alcohol dehydrogenase (butanol) (ALCD4), EC 1.1.1.-
   Butanol + Nicotinamide adenine dinucleotide <=> Butanal + H+ + Nicotinamide adenine dinucleotide - reduced  (cytosol)
   Genes: k141_115_33 or k141_156_40

23. Aldehyde dehydrogenase (butanal, NAD) (ALDD4)
   Butanal + H2O + Nicotinamide adenine dinucleotide => Butyrate (n-C4:0) + 2 H+ + Nicotinamide adenine dinucleotide - reduced  (cytosol)
   Genes: k141_79_45

24. Aldehyde dehydrogenase (phenylacetaldehyde, NAD) (ALDD19xr), EC 1.2.1.39, 1.2.1.5
   H2O + Nicotinamide adenine dinucleotide + Phenylacetaldehyde <=> 2 H+ + Nicotinamide adenine dinucleotide - reduced + Phenylacetic acid  (cytosol)
   Genes: k141_79_45

25. Aldehyde dehydrogenase (propanal, NADP) (ALDD3y)
   H2O + Nicotinamide adenine dinucleotide phosphate + Propanal => 2 H+ + Nicotinamide adenine dinucleotide phosphate - reduced + Propionate (n-C3:0)  (cytosol)
   Genes: k141_157_79

26. Propionate kinase (PPAKr), EC 2.7.2.15
   ADP + Propanoyl phosphate <=> ATP + Propionate (n-C3:0)  (cytosol)
   Genes: k141_116_52

27. Allose kinase (ALLK), EC 2.7.1.55
   D-Allose + ATP => ADP + D-Allose 6-phosphate + H+  (cytosol)
   Genes: k141_25_7

28. Allose 6-phosphate isomerase (ALLPI), EC 5.3.1.6
   D-Allose 6-phosphate <=> Allulose 6-phosphate  (cytosol)
   Genes: k141_154_65

29. Allantoate amidohydrolase (ALLTAMH), EC 3.5.3.9
   Allantoate + 2 H2O + 2 H+ => CO2 + 2 Ammonium + (-)-Ureidoglycolate  (cytosol)

30. Altronate hydrolase (ALTRH), EC 4.2.1.7
   D-Altronate => 2-Dehydro-3-deoxy-D-gluconate + H2O  (cytosol)
   Genes: k141_23_13

31. 2-dehydro-3-deoxygluconokinase (DDGLK), EC 2.7.1.178, 2.7.1.45
   2-Dehydro-3-deoxy-D-gluconate + ATP => 2-Dehydro-3-deoxy-D-gluconate 6-phosphate + ADP + H+  (cytosol)
   Genes: k141_23_18

32. L-ascorbate 6-phosphate lactonase (ASCBPL), EC 3.1.1.-
   L-ascorbate-6-phosphate + H2O => 3-keto-L-gulonate-6-phosphate + H+  (cytosol)

33. 3-keto-L-gulonate 6-phosphate decarboxylase (KG6PDC), EC 4.1.1.85
   3-keto-L-gulonate-6-phosphate + H+ => CO2 + L-Xylulose 5-phosphate  (cytosol)

34. L-xylulose 5-phosphate 3-epimerase (X5PL3E), EC 5.-.-.-, 5.1.3.22
   L-Xylulose 5-phosphate => L-Ribulose 5-phosphate  (cytosol)

35. L-ribulose-phosphate 4-epimerase (RBP4E), EC 5.1.3.4
   L-Ribulose 5-phosphate <=> D-Xylulose 5-phosphate  (cytosol)
   Genes: k141_79_106

36. 6-phospho-beta-glucosidase (BGLA1)
   6-Phospho-beta-D-glucosyl-(1,4)-D-glucose + H2O => D-Glucose 6-phosphate + D-Glucose  (cytosol)
   Genes: k141_156_35 or k141_188_17 or k141_67_76 or k141_7_96

37. 3,5-cyclic-nucleotide phosphodiesterase (CDGUNPD)
   Cyclic diguanosine monophosphate + H2O => 5-Phosphoguanylyl(3->5)guanosine + H+  (cytosol)
   Genes: k141_178_72 or k141_25_107 or k141_7_78 or k141_7_91 or k141_85_10

38. Cytidine hydrolase (CYTDH), EC 3.2.2.3, 3.2.2.8
   Cytidine + H2O => Cytosine + D-Ribose  (cytosol)
   Genes: k141_158_106

39. Ribokinase (RBK), EC 2.7.1.15
   ATP + D-Ribose => ADP + H+ + Alpha-D-Ribose 5-phosphate  (cytosol)
   Genes: k141_115_129 or k141_7_69

40. Phosphopentomutase (PPM), EC 5.4.2.2, 5.4.2.7
   Alpha-D-Ribose 1-phosphate <=> Alpha-D-Ribose 5-phosphate  (cytosol)
   Genes: k141_102_8 or k141_149_90 or k141_158_168

41. Ribose 5-phosphate phosphatase (R5PP)
   H2O + Alpha-D-Ribose 5-phosphate => Phosphate + D-Ribose  (cytosol)
   Genes: k141_149_53 or k141_155_37 or k141_196_19

42. Diacetylchitobiose-6-phosphate hydrolase (DC6PH)
   Diacetylchitobiose-6-phosphate + H2O => N-Acetyl-D-glucosamine 6-phosphate + N-Acetyl-D-glucosamine  (cytosol)
   Genes: k141_67_76

43. 2,5-diketo-D-gluconate reductase (DKGLCNR1)
   2,5-diketo-D-gluconate + H+ + Nicotinamide adenine dinucleotide phosphate - reduced => 2-Dehydro-L-gulonate + Nicotinamide adenine dinucleotide phosphate  (cytosol)
   Genes: k141_188_20 or k141_23_91

44. 2-Dehydro-L-gulonate reductase to gluconate (NADH) (2DGULRGx)
   2-Dehydro-L-gulonate + H+ + Nicotinamide adenine dinucleotide - reduced => D-Gluconate + Nicotinamide adenine dinucleotide  (cytosol)

45. Deoxyribokinase (DRBK), EC 2.7.1.15
   ATP + Deoxyribose => 2-Deoxy-D-ribose 5-phosphate + ADP + H+  (cytosol)
   Genes: k141_115_129 or k141_7_69

46. Deoxyribose-phosphate aldolase (DRPA), EC 4.1.2.4
   2-Deoxy-D-ribose 5-phosphate => Acetaldehyde + Glyceraldehyde 3-phosphate  (cytosol)
   Genes: k141_79_173

47. Aldehyde dehydrogenase (acetaldehyde, NAD) (ALDD2x), EC 1.2.1.3, 1.2.1.5
   Acetaldehyde + H2O + Nicotinamide adenine dinucleotide => Acetate + 2 H+ + Nicotinamide adenine dinucleotide - reduced  (cytosol)
   Genes: k141_79_45

48. Aldehyde dehydrogenase (acetaldehyde, NADP) (ALDD2y), EC 1.2.1.-, 1.2.1.4, 1.2.1.5
   Acetaldehyde + H2O + Nicotinamide adenine dinucleotide phosphate => Acetate + 2 H+ + Nicotinamide adenine dinucleotide phosphate - reduced  (cytosol)
   Genes: k141_157_79 or k141_23_58 or k141_79_45

49. Glyceraldehyde-3-phosphate phosphatase (GAPP)
   Glyceraldehyde 3-phosphate + H2O => D-Glyceraldehyde + Phosphate  (cytosol)
   Genes: k141_25_32

50. Alcohol dehydrogenase (glycerol) (ALCD19), EC 1.1.1.21, 1.1.1.72
   D-Glyceraldehyde + H+ + Nicotinamide adenine dinucleotide - reduced <=> Glycerol + Nicotinamide adenine dinucleotide  (cytosol)
   Genes: k141_115_33 or k141_156_40 or k141_157_79 or k141_178_25

51. Glycerol dehydrogenase (GLYCDx), EC 1.1.1.6
   Glycerol + Nicotinamide adenine dinucleotide => Dihydroxyacetone + H+ + Nicotinamide adenine dinucleotide - reduced  (cytosol)
   Genes: k141_19_30

52. Dihydroxyacetone phosphotransferase (DHAPT), EC 2.7.1.121
   Dihydroxyacetone + Phosphoenolpyruvate => Dihydroxyacetone phosphate + Pyruvate  (cytosol)
   Genes: k141_116_38 or (k141_116_38 and k141_116_39)

53. Alkaline phosphatase (ALKP), EC 3.1.3.1, 3.1.3.2
   Dihydroxyacetone phosphate + H2O => Dihydroxyacetone + Phosphate  (cytosol)
   Genes: k141_79_36

54. Glycerol-3-phosphate dehydrogenase (NADP) (G3PD2), EC 1.1.1.94
   Glycerol 3-phosphate + Nicotinamide adenine dinucleotide phosphate <=> Dihydroxyacetone phosphate + H+ + Nicotinamide adenine dinucleotide phosphate - reduced  (cytosol)
   Genes: k141_79_138

55. Tagatose-bisphosphate aldolase (TGBPA), EC 4.1.2.40
   D-Tagatose 1,6-biphosphate <=> Dihydroxyacetone phosphate + Glyceraldehyde 3-phosphate  (cytosol)
   Genes: k141_117_13

56. Glycerol kinase (GLYK), EC 2.7.1.30
   ATP + Glycerol => ADP + Glycerol 3-phosphate + H+  (cytosol)
   Genes: k141_69_43

57. Glycerol-3-phosphatase (G3PT), EC 3.1.3.2, 3.1.3.21
   Glycerol 3-phosphate + H2O => Glycerol + Phosphate  (cytosol)
   Genes: k141_149_53 or k141_150_14 or k141_196_19

58. Phosphopentomutase 2 (deoxyribose) (PPM2), EC 5.4.2.7
   2-Deoxy-D-ribose 1-phosphate <=> 2-Deoxy-D-ribose 5-phosphate  (cytosol)
   Genes: k141_149_90

59. D-fructose 1-phosphate phosphatase (F1PP)
   D-Fructose 1-phosphate + H2O => D-Fructose + Phosphate  (cytosol)
   Genes: k141_149_53 or k141_155_37

60. Beta-fructofuranosidase (FFSD), EC 3.2.1.26
   H2O + Sucrose 6-phosphate => D-Fructose + D-Glucose 6-phosphate  (cytosol)
   Genes: k141_115_128 or k141_69_80

61. Fructose-1-phosphate kinase (FRUK), EC 2.7.1.56
   ATP + D-Fructose 1-phosphate => ADP + D-Fructose 1,6-bisphosphate + H+  (cytosol)
   Genes: k141_149_15 or k141_154_41 or k141_156_17

62. Glycerol 2-phosphate phosphatase (periplasmic) (G2PPpp), EC 3.1.3.19
   Glycerol 2-phosphate + H2O => Glycerol + Phosphate  (periplasm)
   Genes: k141_79_36

63. Galactarate dehydratase (GALCTD), EC 4.2.1.42
   D-Galactarate => 5-Dehydro-4-deoxy-D-glucarate + H2O  (cytosol)
   Genes: k141_23_13

64. 5-dehydro-4-deoxyglucarate aldolase (GLCRAL), EC 4.1.2.20
   5-Dehydro-4-deoxy-D-glucarate => 2-Hydroxy-3-oxopropanoate + Pyruvate  (cytosol)

65. Tartronate semialdehyde reductase (TRSARr), EC 1.1.1.60
   2-Hydroxy-3-oxopropanoate + H+ + Nicotinamide adenine dinucleotide - reduced <=> (R)-Glycerate + Nicotinamide adenine dinucleotide  (cytosol)
   Genes: k141_116_34

66. A-galactosidase (melibiose) (GALS3), EC 3.2.1.22
   H2O + Melibiose => D-Galactose + D-Glucose  (cytosol)
   Genes: k141_150_11 or k141_69_64 or k141_7_111

67. Galactokinase (GALKr), EC 2.7.1.6
   ATP + D-Galactose <=> ADP + Alpha-D-Galactose 1-phosphate + H+  (cytosol)
   Genes: k141_69_48

68. Galactitol-1-phosphate dehydrogenase (GLTPD), EC 1.1.1.251
   Galactitol 1-phosphate + Nicotinamide adenine dinucleotide <=> H+ + Nicotinamide adenine dinucleotide - reduced + D-Tagatose 6-phosphate  (cytosol)

69. Phosphofructokinase (PFK_2), EC 2.7.1.11, 2.7.1.144, 2.7.1.56
   ATP + D-Tagatose 6-phosphate => ADP + H+ + D-Tagatose 1,6-biphosphate  (cytosol)
   Genes: k141_115_129 or k141_116_49 or k141_149_15 or k141_154_41

70. Glucuronate isomerase (D-glucuronate) (GUI1), EC 5.3.1.12
   D-Glucuronate <=> D-Fructuronate  (cytosol)
   Genes: k141_23_11

71. Glucuronate isomerase (D-galacturonate) (GUI2), EC 5.3.1.12
   D-Galacturonate <=> D-Tagaturonate  (cytosol)
   Genes: k141_23_11

72. Tagaturonate reductase (TAGURr), EC 1.1.1.58
   D-Altronate + Nicotinamide adenine dinucleotide <=> H+ + Nicotinamide adenine dinucleotide - reduced + D-Tagaturonate  (cytosol)
   Genes: k141_23_12

73. Hydroxypyruvate reductase (NADH) (HPYRRx), EC 1.1.1.26, 1.1.1.29, 1.1.1.81
   H+ + Hydroxypyruvate + Nicotinamide adenine dinucleotide - reduced => (R)-Glycerate + Nicotinamide adenine dinucleotide  (cytosol)
   Genes: k141_23_81 or k141_7_129

74. Acetyl-CoA:hexanoate-CoA transferase (HXCT), EC 2.8.3.8
   Acetyl-CoA + Hexanoate (n-C6:0) => Acetate + Hexanoyl-CoA (n-C6:0CoA)  (cytosol)

75. B-galactosidase (LACZ), EC 3.2.1.108, 3.2.1.23
   H2O + Lactose => D-Galactose + D-Glucose  (cytosol)
   Genes: k141_196_27 or k141_69_56 or k141_69_57

76. B-galactosidase (LACZpp), EC 3.2.1.108, 3.2.1.23
   H2O + Lactose => D-Galactose + D-Glucose  (periplasm)
   Genes: k141_158_87

77. Lactaldehyde dehydrogenase (LCADi), EC 1.2.1.22
   H2O + L-Lactaldehyde + Nicotinamide adenine dinucleotide => 2 H+ + L-Lactate + Nicotinamide adenine dinucleotide - reduced  (cytosol)
   Genes: k141_79_45

78. Lacaldehyde reductase (S-propane-1,2-diol forming) (LCARS), EC 1.1.1.77
   H+ + L-Lactaldehyde + Nicotinamide adenine dinucleotide - reduced <=> (S)-Propane-1,2-diol + Nicotinamide adenine dinucleotide  (cytosol)
   Genes: k141_156_40 or k141_79_45

79. 2-O-alpha-mannosyl-6-phosphate-D-glycerate hydrolase (MANPGH), EC 3.2.1.170
   H2O + 2(alpha-D-Mannosyl-6-phosphate)-D-glycerate => (R)-Glycerate + D-Mannose 6-phosphate  (cytosol)
   Genes: k141_57_8

80. Mannose 6-phosphate phosphatase (MN6PP)
   H2O + D-Mannose 6-phosphate => D-Mannose + Phosphate  (cytosol)
   Genes: k141_149_53 or k141_155_37 or k141_196_19 or k141_25_32

81. Hexokinase (D-mannose:ATP) (HEX4), EC 2.7.1.1, 2.7.1.7
   ATP + D-Mannose => ADP + H+ + D-Mannose 6-phosphate  (cytosol)
   Genes: k141_25_3 or k141_7_94

82. Phosphomannomutase (PMANM), EC 5.4.2.8
   D-Mannose 1-phosphate <=> D-Mannose 6-phosphate  (cytosol)
   Genes: k141_102_8 or k141_158_168

83. 2-methylcitrate dehydratase (MCITD), EC 4.2.1.79
   2-Methylcitrate => Cis-2-Methylaconitate + H2O  (cytosol)

84. 2-methylisocitrate dehydratase (MICITDr), EC 4.2.1.99
   Cis-2-Methylaconitate + H2O <=> Methylisocitrate  (cytosol)
   Genes: k141_149_171

85. Maltodextrin glucosidase (maltoheptaose) (MLTG5), EC 3.2.1.20
   H2O + Maltoheptaose => D-Glucose + Maltohexaose  (cytosol)
   Genes: k141_150_11 or k141_89_8

86. Maltodextrin glucosidase (maltohexaose) (MLTG4), EC 3.2.1.20
   H2O + Maltohexaose => D-Glucose + Maltopentaose  (cytosol)
   Genes: k141_150_11 or k141_89_8

87. Maltodextrin glucosidase (maltopentaose) (MLTG3), EC 3.2.1.20, 3.2.1.74
   H2O + Maltopentaose => D-Glucose + Maltotetraose  (cytosol)
   Genes: k141_150_11 or k141_89_8

88. Maltodextrin glucosidase (maltotetraose) (MLTG2)
   H2O + Maltotetraose => D-Glucose + Maltotriose  (cytosol)
   Genes: k141_150_11 or k141_158_132 or k141_89_8

89. Maltodextrin glucosidase (maltotriose) (MLTG1), EC 3.2.1.20
   H2O + Maltotriose => D-Glucose + Maltose  (cytosol)
   Genes: k141_150_11 or k141_158_132 or k141_89_8

90. Maltose trehalose isomerase (MTI), EC 5.4.99.16
   Trehalose <=> Maltose  (cytosol)
   Genes: k141_149_94 or k141_156_43 or k141_63_1

91. Maltodextrin phosphorylase (maltopentaose) (MLTP1), EC 2.4.1.1
   Maltopentaose + Phosphate <=> D-Glucose 1-phosphate + Maltotetraose  (cytosol)
   Genes: k141_69_15

92. Maltodextrin phosphorylase (maltohexaose) (MLTP2), EC 2.4.1.1
   Maltohexaose + Phosphate <=> D-Glucose 1-phosphate + Maltopentaose  (cytosol)
   Genes: k141_69_15

93. Maltodextrin phosphorylase (maltoheptaose) (MLTP3), EC 2.4.1.1
   Maltoheptaose + Phosphate <=> D-Glucose 1-phosphate + Maltohexaose  (cytosol)
   Genes: k141_69_15

94. 2-Oxobutanoate formate lyase (OBTFL), EC 2.3.1.54
   2-Oxobutanoate + Coenzyme A => Formate + Propanoyl-CoA  (cytosol)
   Genes: k141_155_40 or k141_155_41 or k141_158_45 or (k141_155_40 and k141_155_41)

95. Phosphate acetyltransferase (PTA2), EC 2.3.1.222, 2.3.1.8
   Phosphate + Propanoyl-CoA => Coenzyme A + Propanoyl phosphate  (cytosol)
   Genes: k141_155_28 or k141_178_57

96. Phosphoglycolate phosphatase (PGLYCP), EC 3.1.3.18
   2-Phosphoglycolate + H2O => Glycolate + Phosphate  (cytosol)
   Genes: k141_158_123 or k141_25_32 or k141_7_16

97. Propane-1,2-diol:NADP+ 1-oxidoreductase (PPDOy), EC 1.1.1
   H+ + D-Lactaldehyde + Nicotinamide adenine dinucleotide phosphate - reduced => (R)-Propane-1,2-diol + Nicotinamide adenine dinucleotide phosphate  (cytosol)
   Genes: k141_188_20 or k141_23_91

98. Ribose 5-phosphate phosphatase (R5PPpp)
   H2O + Alpha-D-Ribose 5-phosphate => Phosphate + D-Ribose  (periplasm)
   Genes: k141_79_36

99. Sucrose hydrolyzing enzyme (SUCR), EC 2.4.1.10, 2.4.1.4, 2.4.1.9, 3.2.1.10, 3.2.1.20, 3.2.1.26, 3.2.1.48
   H2O + Sucrose => D-Fructose + D-Glucose  (cytosol)
   Genes: k141_149_94 or k141_158_124 or k141_67_76 or k141_69_80 or k141_89_8

100. D Tagatose 1 phosphate kinase (TAG1PK)
   ATP + D-Tagatose-1-phosphate => ADP + 3 H+ + D-Tagatose 1,6-biphosphate  (cytosol)
   Genes: k141_115_129 or k141_156_17

101. L(+)-tartrate dehydratase (TARTD), EC 4.2.1.32
   L-tartrate => H2O + Oxaloacetate  (cytosol)
   Genes: k141_178_59

102. Trehalose-6-phosphate hydrolase (TRE6PH), EC 3.2.1.122, 3.2.1.93
   H2O + Alpha,alpha'-Trehalose 6-phosphate => D-Glucose 6-phosphate + D-Glucose  (cytosol)
   Genes: k141_156_43 or k141_89_8

103. Trehalose-phosphatase (TRE6PP), EC 3.1.3.12
   H2O + Alpha,alpha'-Trehalose 6-phosphate => Phosphate + Trehalose  (cytosol)
   Genes: k141_116_52

104. UDPglucose 4-epimerase (UDPG4E), EC 5.1.3.2
   UDPglucose <=> UDPgalactose  (cytosol)
   Genes: k141_23_21 or k141_60_1 or k141_67_107 or k141_69_46

105. UDPglucose pyrophosphohydrolase (UDPGPpp), EC 3.6.1.45, 3.6.1.8, 3.6.1.9
   H2O + UDPglucose => D-Glucose 1-phosphate + 2 H+ + UMP  (periplasm)
   Genes: k141_149_123

106. Uridine hydrolase (URIH), EC 3.2.2.3
   H2O + Uridine => D-Ribose + Uracil  (cytosol)
   Genes: k141_158_106

107. Gamma-glutamyl-gamma aminobutyric acid dehydrogenase (GGGABADr), EC 1.2.1.-
   Gamma-glutamyl-gamma-butyraldehyde + H2O + Nicotinamide adenine dinucleotide phosphate <=> Gamma-glutamyl-gamma aminobutyric acid + 2 H+ + Nicotinamide adenine dinucleotide phosphate - reduced  (cytosol)

108. Gamma-glutamyl-gamma-aminobutyric acid hydrolase (GGGABAH), EC 3.5.1.94
   Gamma-glutamyl-gamma aminobutyric acid + H2O => 4-Aminobutanoate + L-Glutamate  (cytosol)

109. Gamma glutamyl putrescine synthase (GGPTRCS), EC 6.3.1.11
   ATP + L-Glutamate + Putrescine => ADP + Gamma-glutamyl-putrescine + H+ + Phosphate  (cytosol)
   Genes: k141_178_51

110. Gamma glutamyl putrescine oxidase (GGPTRCO)
   Gamma-glutamyl-putrescine + H2O + O2 => Gamma-glutamyl-gamma-butyraldehyde + Hydrogen peroxide + Ammonium  (cytosol)
   Genes: k141_23_49

111. Glycine transaminase (GLYTA), EC 2.6.1.4, 2.6.1.44
   L-Glutamate + Glyoxylate => 2-Oxoglutarate + Glycine  (cytosol)
   Genes: k141_155_2